Biosynthesis of amino acids - Cyanobacterium endosymbiont of Rhopalodia gibberula
KEGG pathway cer01230
Organism: Cyanobacterium endosymbiont of Rhopalodia gibberula (Prokaryotes > Bacteria > Cyanobacteriota > unclassified Cyanobacteria)
Derived from the reference map by orthology, which does not show that the pathway is active here.
Class: Pathway map

This map presents a modular architecture of the biosynthesis pathways of twenty amino acids, which may be viewed as consisting of the core part and its extensions. The core part is the KEGG module for conversion of three-carbon compounds from glyceraldehyde-3P to pyruvate, together with the pathways around serine and glycine. This KEGG module is the most conserved one in the KEGG MODULE database and is found in almost all the completely sequenced genomes. The extensions are the pathways containing the reaction modules RM001, RM033, RM032, and RM002 for biosynthesis of branched-chain amino acids (left) and basic amino acids (bottom), and the pathways for biosynthesis of histidine and aromatic amino acids (top right). It is interesting to note that the so-called essential amino acids that cannot be synthesized in human and other organisms generally appear in these extensions. Furthermore, the bottom extension of basic amino acids appears to be most divergent containing multiple pathways for lysine biosynthesis and multiple gene sets for arginine biosynthesis.

Valine/isoleucine biosynthesis, pyruvate => valine / 2-oxobutanoate => isoleucine (module M00019, complete in this genome)
1. Pyruvate => (S)-2-Acetolactate. (S)-2-Acetolactate + CO2 <=> 2 Pyruvate (R00226, EC 2.2.1.6). Catalysed by acetolactate synthase I/II/III large subunit: RGRSB_0213, ilvG (RGRSB_0723); acetolactate synthase I/III small subunit: ilvH (RGRSB_0540).
2. (S)-2-Acetolactate <=> 3-Hydroxy-3-methyl-2-oxobutanoic acid (R05071, EC 1.1.1.86). Catalysed by ketol-acid reductoisomerase: ilvC (RGRSB_0686).
3. 3-Hydroxy-3-methyl-2-oxobutanoic acid => (R)-2,3-Dihydroxy-3-methylbutanoate. (R)-2,3-Dihydroxy-3-methylbutanoate + NADP+ <=> 3-Hydroxy-3-methyl-2-oxobutanoic acid + NADPH + H+ (R04440, EC 1.1.1.86). Catalysed by ketol-acid reductoisomerase: ilvC.
- Alternative to steps 2-3: (S)-2-Acetolactate => (R)-2,3-Dihydroxy-3-methylbutanoate. (R)-2,3-Dihydroxy-3-methylbutanoate + NADP+ <=> (S)-2-Acetolactate + NADPH + H+ (R04439, EC 1.1.1.86). Catalysed by ketol-acid reductoisomerase: ilvC.
4. (R)-2,3-Dihydroxy-3-methylbutanoate => 3-Methyl-2-oxobutanoic acid. (R)-2,3-Dihydroxy-3-methylbutanoate <=> 3-Methyl-2-oxobutanoic acid + H2O (R04441, EC 4.2.1.9). Catalysed by dihydroxy-acid dehydratase: ilvD (RGRSB_1408).
5. 3-Methyl-2-oxobutanoic acid <=> L-Valine. L-Valine + 2-Oxoglutarate <=> 3-Methyl-2-oxobutanoic acid + L-Glutamate (R01214, EC 2.6.1.42). Catalysed by branched-chain amino acid aminotransferase: ilvE (RGRSB_0306).
6. New starting compound: 2-Oxobutanoate => (S)-2-Aceto-2-hydroxybutanoate. Pyruvate + 2-Oxobutanoate <=> (S)-2-Aceto-2-hydroxybutanoate + CO2 (R08648, EC 2.2.1.6). Catalysed by acetolactate synthase I/II/III large subunit: RGRSB_0213, ilvG; acetolactate synthase I/III small subunit: ilvH.
7. (S)-2-Aceto-2-hydroxybutanoate <=> (R)-3-Hydroxy-3-methyl-2-oxopentanoate (R05069, EC 1.1.1.86). Catalysed by ketol-acid reductoisomerase: ilvC.
8. (R)-3-Hydroxy-3-methyl-2-oxopentanoate => (R)-2,3-Dihydroxy-3-methylpentanoate. (R)-2,3-Dihydroxy-3-methylpentanoate + NADP+ <=> (R)-3-Hydroxy-3-methyl-2-oxopentanoate + NADPH + H+ (R05068, EC 1.1.1.86). Catalysed by ketol-acid reductoisomerase: ilvC.
9. (R)-2,3-Dihydroxy-3-methylpentanoate => (S)-3-Methyl-2-oxopentanoic acid. (R)-2,3-Dihydroxy-3-methylpentanoate <=> (S)-3-Methyl-2-oxopentanoic acid + H2O (R05070, EC 4.2.1.9). Catalysed by dihydroxy-acid dehydratase: ilvD.
10. (S)-3-Methyl-2-oxopentanoic acid <=> L-Isoleucine. L-Isoleucine + 2-Oxoglutarate <=> (S)-3-Methyl-2-oxopentanoic acid + L-Glutamate (R02199, EC 2.6.1.42). Catalysed by branched-chain amino acid aminotransferase: ilvE.

Lysine biosynthesis, DAP aminotransferase pathway, aspartate => lysine (module M00527, complete in this genome)
1. L-Aspartate => 4-Phospho-L-aspartate. ATP + L-Aspartate <=> ADP + 4-Phospho-L-aspartate (R00480, EC 2.7.2.4). Catalysed by aspartate kinase: lysC (RGRSB_1421).
2. 4-Phospho-L-aspartate => L-Aspartate 4-semialdehyde. L-Aspartate 4-semialdehyde + Orthophosphate + NADP+ <=> 4-Phospho-L-aspartate + NADPH + H+ (R02291, EC 1.2.1.11). Catalysed by aspartate-semialdehyde dehydrogenase: asd (RGRSB_0661).
3. L-Aspartate 4-semialdehyde => (2S,4S)-4-Hydroxy-2,3,4,5-tetrahydrodipicolinate. L-Aspartate 4-semialdehyde + Pyruvate <=> (2S,4S)-4-Hydroxy-2,3,4,5-tetrahydrodipicolinate + H2O (R10147, EC 4.3.3.7). Catalysed by 4-hydroxy-tetrahydrodipicolinate synthase: dapA (RGRSB_0660).
4. (2S,4S)-4-Hydroxy-2,3,4,5-tetrahydrodipicolinate => 2,3,4,5-Tetrahydrodipicolinate. 2,3,4,5-Tetrahydrodipicolinate + NAD+ + H2O <=> (2S,4S)-4-Hydroxy-2,3,4,5-tetrahydrodipicolinate + NADH + H+ (R04198, EC 1.17.1.8). Catalysed by 4-hydroxy-tetrahydrodipicolinate reductase: dapB (RGRSB_0811). Alternatively: 2,3,4,5-Tetrahydrodipicolinate + NADP+ + H2O <=> (2S,4S)-4-Hydroxy-2,3,4,5-tetrahydrodipicolinate + NADPH + H+ (R04199, EC 1.17.1.8). Catalysed by 4-hydroxy-tetrahydrodipicolinate reductase: dapB.
5. 2,3,4,5-Tetrahydrodipicolinate => LL-2,6-Diaminoheptanedioate. LL-2,6-Diaminoheptanedioate + 2-Oxoglutarate <=> 2,3,4,5-Tetrahydrodipicolinate + L-Glutamate + H2O (R07613, EC 2.6.1.83). Catalysed by LL-diaminopimelate aminotransferase: RGRSB_0566, RGRSB_1007.
6. LL-2,6-Diaminoheptanedioate <=> meso-2,6-Diaminoheptanedioate (R02735, EC 5.1.1.7). Catalysed by diaminopimelate epimerase: dapF (RGRSB_1574).
7. meso-2,6-Diaminoheptanedioate => L-Lysine. meso-2,6-Diaminoheptanedioate <=> L-Lysine + CO2 (R00451, EC 4.1.1.20). Catalysed by diaminopimelate decarboxylase: lysA (RGRSB_1518).

Glycolysis, core module involving three-carbon compounds (module M00002, complete in this genome)
1. Glycerone phosphate <=> D-Glyceraldehyde 3-phosphate. D-Glyceraldehyde 3-phosphate <=> Glycerone phosphate (R01015, EC 5.3.1.1). Catalysed by triosephosphate isomerase (TIM): tpiA (RGRSB_1486).
2. D-Glyceraldehyde 3-phosphate <=> 3-Phospho-D-glyceroyl phosphate. D-Glyceraldehyde 3-phosphate + Orthophosphate + NAD+ <=> 3-Phospho-D-glyceroyl phosphate + NADH + H+ (R01061, EC 1.2.1.12, 1.2.1.59). Catalysed by glyceraldehyde 3-phosphate dehydrogenase (phosphorylating): gap (RGRSB_1020); glyceraldehyde-3-phosphate dehydrogenase (NAD(P)+) (phosphorylating): RGRSB_1341. Alternatively: D-Glyceraldehyde 3-phosphate + Orthophosphate + NADP+ <=> 3-Phospho-D-glyceroyl phosphate + NADPH + H+ (R01063, EC 1.2.1.59). Catalysed by glyceraldehyde-3-phosphate dehydrogenase (NAD(P)+) (phosphorylating): RGRSB_1341.
3. 3-Phospho-D-glyceroyl phosphate <=> 3-Phospho-D-glycerate. ATP + 3-Phospho-D-glycerate <=> ADP + 3-Phospho-D-glyceroyl phosphate (R01512, EC 2.7.2.3). Catalysed by phosphoglycerate kinase: pgk (RGRSB_0564).
4. 3-Phospho-D-glycerate <=> 2-Phospho-D-glycerate. 2-Phospho-D-glycerate <=> 3-Phospho-D-glycerate (R01518, EC 5.4.2.12). Catalysed by 2,3-bisphosphoglycerate-independent phosphoglycerate mutase: gpmI (RGRSB_1422).
5. 2-Phospho-D-glycerate <=> Phosphoenolpyruvate. 2-Phospho-D-glycerate <=> Phosphoenolpyruvate + H2O (R00658, EC 4.2.1.11). Catalysed by enolase 1/2/3: eno (RGRSB_1797).
6. Phosphoenolpyruvate => Pyruvate. ATP + Pyruvate <=> ADP + Phosphoenolpyruvate (R00200, EC 2.7.1.40). Catalysed by pyruvate kinase: pykF (RGRSB_1238).

Tryptophan biosynthesis, chorismate => tryptophan (module M00023, complete in this genome)
1. Chorismate => Anthranilate. Chorismate + Ammonia <=> Anthranilate + Pyruvate + H2O (R00985, EC 4.1.3.27). Catalysed by anthranilate synthase component I: trpE (RGRSB_1489); anthranilate synthase component II: trpG (RGRSB_1202). Alternatively: Chorismate + L-Glutamine <=> Anthranilate + Pyruvate + L-Glutamate (R00986, EC 4.1.3.27). Catalysed by anthranilate synthase component I: trpE; anthranilate synthase component II: trpG.
2. Anthranilate => N-(5-Phospho-D-ribosyl)anthranilate. N-(5-Phospho-D-ribosyl)anthranilate + Diphosphate <=> Anthranilate + 5-Phospho-alpha-D-ribose 1-diphosphate (R01073, EC 2.4.2.18). Catalysed by anthranilate phosphoribosyltransferase: trpD (RGRSB_0843).
3. N-(5-Phospho-D-ribosyl)anthranilate <=> 1-(2-Carboxyphenylamino)-1-deoxy-D-ribulose 5-phosphate (R03509, EC 5.3.1.24). Catalysed by phosphoribosylanthranilate isomerase: trpF (RGRSB_0731).
4. 1-(2-Carboxyphenylamino)-1-deoxy-D-ribulose 5-phosphate => Indoleglycerol phosphate. 1-(2-Carboxyphenylamino)-1-deoxy-D-ribulose 5-phosphate <=> Indoleglycerol phosphate + CO2 + H2O (R03508, EC 4.1.1.48). Catalysed by indole-3-glycerol phosphate synthase: trpC (RGRSB_1909).
5. Indoleglycerol phosphate => L-Tryptophan. L-Serine + Indoleglycerol phosphate <=> L-Tryptophan + D-Glyceraldehyde 3-phosphate + H2O (R02722, EC 4.2.1.20). Catalysed by tryptophan synthase alpha chain: trpA (RGRSB_1897); tryptophan synthase beta chain: trpB (RGRSB_1919).

Threonine biosynthesis, aspartate => homoserine => threonine (module M00018, complete in this genome)
1. L-Aspartate => 4-Phospho-L-aspartate. Reaction R00480 (lysC), as in step 1 of module M00527.
2. 4-Phospho-L-aspartate => L-Aspartate 4-semialdehyde. Reaction R02291 (asd), as in step 2 of module M00527.
3. L-Aspartate 4-semialdehyde => L-Homoserine. L-Homoserine + NAD+ <=> L-Aspartate 4-semialdehyde + NADH + H+ (R01773, EC 1.1.1.3). Catalysed by homoserine dehydrogenase: thrA (RGRSB_0949). Alternatively: L-Homoserine + NADP+ <=> L-Aspartate 4-semialdehyde + NADPH + H+ (R01775, EC 1.1.1.3). Catalysed by homoserine dehydrogenase: thrA.
4. L-Homoserine => O-Phospho-L-homoserine. ATP + L-Homoserine <=> ADP + O-Phospho-L-homoserine (R01771, EC 2.7.1.39). Catalysed by homoserine kinase: thrB (RGRSB_0390).
5. O-Phospho-L-homoserine => L-Threonine. O-Phospho-L-homoserine + H2O <=> L-Threonine + Orthophosphate (R01466, EC 4.2.3.1). Catalysed by threonine synthase: thrC (RGRSB_0125), thrC1 (RGRSB_0241).

Ornithine biosynthesis, glutamate => ornithine (module M00028, complete in this genome)
1. L-Glutamate => N-Acetyl-L-glutamate. Acetyl-CoA + L-Glutamate <=> CoA + N-Acetyl-L-glutamate (R00259, EC 2.3.1.1). Catalysed by glutamate N-acetyltransferase / amino-acid N-acetyltransferase: argJ (RGRSB_1498).
2. N-Acetyl-L-glutamate => N-Acetyl-L-glutamate 5-phosphate. ATP + N-Acetyl-L-glutamate <=> ADP + N-Acetyl-L-glutamate 5-phosphate (R02649, EC 2.7.2.8). Catalysed by acetylglutamate kinase: argB (RGRSB_0174).
3. N-Acetyl-L-glutamate 5-phosphate => N-Acetyl-L-glutamate 5-semialdehyde. N-Acetyl-L-glutamate 5-semialdehyde + Orthophosphate + NADP+ <=> N-Acetyl-L-glutamate 5-phosphate + NADPH + H+ (R03443, EC 1.2.1.38). Catalysed by N-acetyl-gamma-glutamyl-phosphate reductase: argC (RGRSB_1065).
4. N-Acetyl-L-glutamate 5-semialdehyde => N-Acetylornithine. N-Acetylornithine + 2-Oxoglutarate <=> N-Acetyl-L-glutamate 5-semialdehyde + L-Glutamate (R02283, EC 2.6.1.11). Catalysed by acetylornithine/N-succinyldiaminopimelate aminotransferase: argD (RGRSB_1154).
5. N-Acetylornithine => L-Ornithine. N-Acetylornithine + L-Glutamate <=> L-Ornithine + N-Acetyl-L-glutamate (R02282, EC 2.3.1.35). Catalysed by glutamate N-acetyltransferase / amino-acid N-acetyltransferase: argJ.

Pentose phosphate pathway, non-oxidative phase, fructose-6P => ribose-5P (module M00007, complete in this genome)
1. D-Fructose 6-phosphate + D-Glyceraldehyde 3-phosphate <=> D-Erythrose 4-phosphate + D-Xylulose 5-phosphate (R01067, EC 2.2.1.1). Catalysed by transketolase: tktA (RGRSB_0128).
2. D-Erythrose 4-phosphate + D-Fructose 6-phosphate <=> Sedoheptulose 7-phosphate + D-Glyceraldehyde 3-phosphate. Sedoheptulose 7-phosphate + D-Glyceraldehyde 3-phosphate <=> D-Erythrose 4-phosphate + D-Fructose 6-phosphate (R08575, EC 2.2.1.2). Catalysed by transaldolase: talA (RGRSB_1877).
3. Sedoheptulose 7-phosphate + D-Glyceraldehyde 3-phosphate <=> D-Ribose 5-phosphate + D-Xylulose 5-phosphate (R01641, EC 2.2.1.1). Catalysed by transketolase: tktA.
4. D-Xylulose 5-phosphate <=> D-Ribulose 5-phosphate. D-Ribulose 5-phosphate <=> D-Xylulose 5-phosphate (R01529, EC 5.1.3.1). Catalysed by ribulose-phosphate 3-epimerase: rpe (RGRSB_0962).
5. D-Ribulose 5-phosphate <=> D-Ribose 5-phosphate. D-Ribose 5-phosphate <=> D-Ribulose 5-phosphate (R01056, EC 5.3.1.6). Catalysed by ribose 5-phosphate isomerase A: rpiA (RGRSB_0410).

Citrate cycle, first carbon oxidation, oxaloacetate => 2-oxoglutarate (module M00010, complete in this genome)
1. Oxaloacetate + Acetyl-CoA => Citrate. Citrate + CoA <=> Acetyl-CoA + H2O + Oxaloacetate (R00351, EC 2.3.3.1). Catalysed by citrate synthase: gltA (RGRSB_0371).
2. Citrate => Isocitrate. Citrate <=> cis-Aconitate + H2O (R01325, EC 4.2.1.3). Catalysed by aconitate hydratase 2 / 2-methylisocitrate dehydratase: acnB (RGRSB_1058). Then: Isocitrate <=> cis-Aconitate + H2O (R01900, EC 4.2.1.3). Catalysed by aconitate hydratase 2 / 2-methylisocitrate dehydratase: acnB. Alternatively: Citrate <=> Isocitrate (R01324, EC 4.2.1.3). Catalysed by aconitate hydratase 2 / 2-methylisocitrate dehydratase: acnB.
3. Isocitrate => 2-Oxoglutarate. Isocitrate + NADP+ <=> Oxalosuccinate + NADPH + H+ (R01899, EC 1.1.1.42). Catalysed by isocitrate dehydrogenase: icd (RGRSB_1273). Then: Oxalosuccinate <=> 2-Oxoglutarate + CO2 (R00268, EC 1.1.1.42). Catalysed by isocitrate dehydrogenase: icd. Alternatively: Isocitrate + NADP+ <=> 2-Oxoglutarate + CO2 + NADPH + H+ (R00267, EC 1.1.1.42). Catalysed by isocitrate dehydrogenase: icd.

Proline biosynthesis, glutamate => proline (module M00015, complete in this genome)
1. L-Glutamate => L-Glutamyl 5-phosphate. ATP + L-Glutamate <=> ADP + L-Glutamyl 5-phosphate (R00239, EC 2.7.2.11). Catalysed by glutamate 5-kinase: proB (RGRSB_1931).
2. L-Glutamyl 5-phosphate => L-Glutamate 5-semialdehyde. L-Glutamate 5-semialdehyde + Orthophosphate + NADP+ <=> L-Glutamyl 5-phosphate + NADPH + H+ (R03313, EC 1.2.1.41). Catalysed by glutamate-5-semialdehyde dehydrogenase: proA1 (RGRSB_0237), proA2 (RGRSB_1463).
3. L-Glutamate 5-semialdehyde => (S)-1-Pyrroline-5-carboxylate. L-Glutamate 5-semialdehyde <=> (S)-1-Pyrroline-5-carboxylate + H2O (R03314). Non-enzymatic.
4. (S)-1-Pyrroline-5-carboxylate => L-Proline. L-Proline + NADP+ <=> (S)-1-Pyrroline-5-carboxylate + NADPH + H+ (R01251, EC 1.5.1.2). Catalysed by pyrroline-5-carboxylate reductase: proC (RGRSB_1002).

Arginine biosynthesis, ornithine => arginine (module M00844, complete in this genome)
1. Carbamoyl phosphate + L-Ornithine => L-Citrulline. Carbamoyl phosphate + L-Ornithine <=> Orthophosphate + L-Citrulline (R01398, EC 2.1.3.3). Catalysed by ornithine carbamoyltransferase: argF (RGRSB_0328).
2. L-Citrulline + L-Aspartate => N-(L-Arginino)succinate. ATP + L-Citrulline + L-Aspartate <=> AMP + Diphosphate + N-(L-Arginino)succinate (R01954, EC 6.3.4.5). Catalysed by argininosuccinate synthase: argG (RGRSB_0785).
3. N-(L-Arginino)succinate => L-Arginine + Fumarate. N-(L-Arginino)succinate <=> Fumarate + L-Arginine (R01086, EC 4.3.2.1). Catalysed by argininosuccinate lyase: argH (RGRSB_0264).

Cysteine biosynthesis, serine => cysteine (module M00021, complete in this genome)
1. L-Serine => O-Acetyl-L-serine. L-Serine + Acetyl-CoA <=> O-Acetyl-L-serine + CoA (R00586, EC 2.3.1.30). Catalysed by serine O-acetyltransferase: cysE1 (RGRSB_1124), cysE2 (RGRSB_1538).
2. O-Acetyl-L-serine + Hydrogen sulfide => L-Cysteine. O-Acetyl-L-serine + Hydrogen sulfide <=> L-Cysteine + Acetate (R00897, EC 2.5.1.47). Catalysed by cysteine synthase: cysK (RGRSB_0435), RGRSB_1628.

Histidine biosynthesis, PRPP => histidine (module M00026, partly present)
1. 5-Phospho-alpha-D-ribose 1-diphosphate => 1-(5-Phospho-D-ribosyl)-ATP. 1-(5-Phospho-D-ribosyl)-ATP + Diphosphate <=> ATP + 5-Phospho-alpha-D-ribose 1-diphosphate (R01071, EC 2.4.2.17). Catalysed by ATP phosphoribosyltransferase: hisG (RGRSB_1258); ATP phosphoribosyltransferase regulatory subunit: hisZ (RGRSB_1744).
2. 1-(5-Phospho-D-ribosyl)-ATP => Phosphoribosyl-AMP. 1-(5-Phospho-D-ribosyl)-ATP + H2O <=> Phosphoribosyl-AMP + Diphosphate (R04035, EC 3.6.1.31). Catalysed by phosphoribosyl-AMP cyclohydrolase / phosphoribosyl-ATP pyrophosphohydrolase: hisIE (RGRSB_1153).
3. Phosphoribosyl-AMP => 5-(5-Phospho-D-ribosylaminoformimino)-1-(5-phosphoribosyl)-imidazole-4-carboxamide. Phosphoribosyl-AMP + H2O <=> 5-(5-Phospho-D-ribosylaminoformimino)-1-(5-phosphoribosyl)-imidazole-4-carboxamide (R04037, EC 3.5.4.19). Catalysed by phosphoribosyl-AMP cyclohydrolase / phosphoribosyl-ATP pyrophosphohydrolase: hisIE.
4. 5-(5-Phospho-D-ribosylaminoformimino)-1-(5-phosphoribosyl)-imidazole-4-carboxamide <=> N-(5'-Phospho-D-1'-ribulosylformimino)-5-amino-1-(5''-phospho-D-ribosyl)-4-imidazolecarboxamide (R04640, EC 5.3.1.16). Catalysed by phosphoribosylformimino-5-aminoimidazole carboxamide ribotide isomerase: hisA (RGRSB_0188).
5. N-(5'-Phospho-D-1'-ribulosylformimino)-5-amino-1-(5''-phospho-D-ribosyl)-4-imidazolecarboxamide => D-erythro-1-(Imidazol-4-yl)glycerol 3-phosphate. N-(5'-Phospho-D-1'-ribulosylformimino)-5-amino-1-(5''-phospho-D-ribosyl)-4-imidazolecarboxamide + L-Glutamine <=> D-erythro-1-(Imidazol-4-yl)glycerol 3-phosphate + 1-(5'-Phosphoribosyl)-5-amino-4-imidazolecarboxamide + L-Glutamate (R04558, EC 4.3.2.10). Catalysed by imidazole glycerol-phosphate synthase subunit HisF: hisF (RGRSB_1745); imidazole glycerol-phosphate synthase subunit HisH: hisH (RGRSB_0057).
6. D-erythro-1-(Imidazol-4-yl)glycerol 3-phosphate => 3-(Imidazol-4-yl)-2-oxopropyl phosphate. D-erythro-1-(Imidazol-4-yl)glycerol 3-phosphate <=> 3-(Imidazol-4-yl)-2-oxopropyl phosphate + H2O (R03457, EC 4.2.1.19). Catalysed by imidazoleglycerol-phosphate dehydratase: hisB (RGRSB_1619).
7. 3-(Imidazol-4-yl)-2-oxopropyl phosphate => L-Histidinol phosphate. L-Histidinol phosphate + 2-Oxoglutarate <=> 3-(Imidazol-4-yl)-2-oxopropyl phosphate + L-Glutamate (R03243, EC 2.6.1.9). Catalysed by histidinol-phosphate aminotransferase: hisC (RGRSB_0454).
8. L-Histidinol phosphate => L-Histidinol. Reaction R03013. No gene is listed for this step.
9. L-Histidinol => L-Histidinal. L-Histidinol + NAD+ <=> L-Histidinal + NADH + H+ (R03012, EC 1.1.1.23). Catalysed by histidinol dehydrogenase: hisD (RGRSB_1702).
10. L-Histidinal => L-Histidine. L-Histidinal + H2O + NAD+ <=> L-Histidine + NADH + H+ (R01163, EC 1.1.1.23). Catalysed by histidinol dehydrogenase: hisD.

Shikimate pathway, phosphoenolpyruvate + erythrose-4P => chorismate (module M00022, partly present)
1. Phosphoenolpyruvate + D-Erythrose 4-phosphate => 2-Dehydro-3-deoxy-D-arabino-heptonate 7-phosphate. Phosphoenolpyruvate + D-Erythrose 4-phosphate + H2O <=> 2-Dehydro-3-deoxy-D-arabino-heptonate 7-phosphate + Orthophosphate (R01826, EC 2.5.1.54). Catalysed by 3-deoxy-7-phosphoheptulonate synthase: ccmA (RGRSB_1661).
2. 2-Dehydro-3-deoxy-D-arabino-heptonate 7-phosphate => 3-Dehydroquinate. 2-Dehydro-3-deoxy-D-arabino-heptonate 7-phosphate <=> 3-Dehydroquinate + Orthophosphate (R03083, EC 4.2.3.4). Catalysed by 3-dehydroquinate synthase: aroB (RGRSB_0959).
3. 3-Dehydroquinate => 3-Dehydroshikimate. 3-Dehydroquinate <=> 3-Dehydroshikimate + H2O (R03084, EC 4.2.1.10). Catalysed by 3-dehydroquinate dehydratase II: aroQ (RGRSB_0547).
4. 3-Dehydroshikimate => Shikimate. Reaction R02413. No gene is listed for this step.
5. Shikimate => Shikimate 3-phosphate. ATP + Shikimate <=> ADP + Shikimate 3-phosphate (R02412, EC 2.7.1.71). Catalysed by shikimate kinase: RGRSB_1892.
6. Shikimate 3-phosphate => 5-O-(1-Carboxyvinyl)-3-phosphoshikimate. Phosphoenolpyruvate + Shikimate 3-phosphate <=> Orthophosphate + 5-O-(1-Carboxyvinyl)-3-phosphoshikimate (R03460, EC 2.5.1.19). Catalysed by 3-phosphoshikimate 1-carboxyvinyltransferase: aroA (RGRSB_1419).
7. 5-O-(1-Carboxyvinyl)-3-phosphoshikimate => Chorismate. 5-O-(1-Carboxyvinyl)-3-phosphoshikimate <=> Chorismate + Orthophosphate (R01714, EC 4.2.3.5). Catalysed by chorismate synthase: aroC (RGRSB_1050).

Phenylalanine biosynthesis, chorismate => phenylpyruvate => phenylalanine (module M00024, partly present)
1. Chorismate <=> Prephenate (R01715, EC 5.4.99.5). Catalysed by chorismate mutase: aroH (RGRSB_1790).
2. Prephenate => Phenylpyruvate. Prephenate <=> Phenylpyruvate + H2O + CO2 (R01373, EC 4.2.1.51). Catalysed by prephenate dehydratase: pheA (RGRSB_0900).
3. Phenylpyruvate => L-Phenylalanine. L-Phenylalanine + 2-Oxoglutarate <=> Phenylpyruvate + L-Glutamate (R00694, EC 2.6.1.1, 2.6.1.9). Catalysed by aspartate aminotransferase: aspC (RGRSB_0727); histidinol-phosphate aminotransferase: hisC.

Isoleucine biosynthesis, pyruvate => 2-oxobutanoate (module M00535, partly present)
1. Pyruvate => (R)-2-Methylmalate. Reaction R07399. No gene is listed for this step.
2. (R)-2-Methylmalate => 2-Methylmaleate. (R)-2-Methylmalate <=> 2-Methylmaleate + H2O (R03896, EC 4.2.1.35). Catalysed by 3-isopropylmalate/(R)-2-methylmalate dehydratase large subunit: leuC (RGRSB_1754); 3-isopropylmalate/(R)-2-methylmalate dehydratase small subunit: leuD (RGRSB_0737).
3. 2-Methylmaleate => D-erythro-3-Methylmalate. 2-Methylmaleate + H2O <=> D-erythro-3-Methylmalate (R03898, EC 4.2.1.35). Catalysed by 3-isopropylmalate/(R)-2-methylmalate dehydratase large subunit: leuC; 3-isopropylmalate/(R)-2-methylmalate dehydratase small subunit: leuD.
4. D-erythro-3-Methylmalate => 2-Oxobutanoate. 2-Oxobutanoate + CO2 + NADH + H+ <=> D-erythro-3-Methylmalate + NAD+ (R00994, EC 1.1.1.85). Catalysed by 3-isopropylmalate dehydrogenase: leuB (RGRSB_0114).

Further reactions
- N-Succinyl-2-L-amino-6-oxoheptanedioate => N-Succinyl-LL-2,6-diaminoheptanedioate. N-Succinyl-LL-2,6-diaminoheptanedioate + 2-Oxoglutarate <=> N-Succinyl-2-L-amino-6-oxoheptanedioate + L-Glutamate (R04475, EC 2.6.1.17). Catalysed by acetylornithine/N-succinyldiaminopimelate aminotransferase: argD.
- L-Homocysteine => L-Methionine. 5-Methyltetrahydrofolate + L-Homocysteine <=> Tetrahydrofolate + L-Methionine (R00946, EC 2.1.1.13). Catalysed by 5-methyltetrahydrofolate--homocysteine methyltransferase: metH (RGRSB_0352).
- L-Methionine => S-Adenosyl-L-methionine. Orthophosphate + Diphosphate + S-Adenosyl-L-methionine <=> ATP + L-Methionine + H2O (R00177, EC 2.5.1.6). Catalysed by S-adenosylmethionine synthetase: metK (RGRSB_1630).
- D-Fructose 1,6-bisphosphate <=> D-Glyceraldehyde 3-phosphate. D-Fructose 1,6-bisphosphate <=> Glycerone phosphate + D-Glyceraldehyde 3-phosphate (R01068, EC 4.1.2.13). Catalysed by fructose-bisphosphate aldolase, class II: RGRSB_1196.
- 3-Phospho-D-glycerate <=> 3-Phosphonooxypyruvate. 3-Phospho-D-glycerate + NAD+ <=> 3-Phosphonooxypyruvate + NADH + H+ (R01513, EC 1.1.1.95). Catalysed by D-3-phosphoglycerate dehydrogenase / 2-oxoglutarate reductase: serA (RGRSB_1721).
- 3-(4-Hydroxyphenyl)pyruvate => L-Tyrosine. L-Tyrosine + 2-Oxoglutarate <=> 3-(4-Hydroxyphenyl)pyruvate + L-Glutamate (R00734, EC 2.6.1.1, 2.6.1.9). Catalysed by aspartate aminotransferase: aspC; histidinol-phosphate aminotransferase: hisC.
- L-Arogenate => L-Phenylalanine. L-Arogenate <=> L-Phenylalanine + H2O + CO2 (R00691, EC 4.2.1.51). Catalysed by prephenate dehydratase: pheA.
- D-Ribose 5-phosphate => 5-Phospho-alpha-D-ribose 1-diphosphate. ATP + D-Ribose 5-phosphate <=> AMP + 5-Phospho-alpha-D-ribose 1-diphosphate (R01049, EC 2.7.6.1). Catalysed by ribose-phosphate pyrophosphokinase: prsA (RGRSB_1230).
- 3-Methyl-2-oxobutanoic acid => alpha-Isopropylmalate. alpha-Isopropylmalate + CoA <=> Acetyl-CoA + 3-Methyl-2-oxobutanoic acid + H2O (R01213, EC 2.3.3.13). Catalysed by 2-isopropylmalate synthase: RGRSB_1329, leuA (RGRSB_1860).
- alpha-Isopropylmalate => (2R,3S)-3-Isopropylmalate. (2R,3S)-3-Isopropylmalate <=> alpha-Isopropylmalate (R10170, EC 4.2.1.33). Catalysed by 3-isopropylmalate/(R)-2-methylmalate dehydratase large subunit: leuC; 3-isopropylmalate/(R)-2-methylmalate dehydratase small subunit: leuD.
- (2R,3S)-3-Isopropylmalate => 4-Methyl-2-oxopentanoate. (2R,3S)-3-Isopropylmalate + NAD+ <=> 4-Methyl-2-oxopentanoate + CO2 + NADH + H+ (R10052, EC 1.1.1.85). Catalysed by 3-isopropylmalate dehydrogenase: leuB.
- L-Aspartate <=> Oxaloacetate. L-Aspartate + 2-Oxoglutarate <=> Oxaloacetate + L-Glutamate (R00355, EC 2.6.1.1). Catalysed by aspartate aminotransferase: aspC.
- L-Glutamate => L-Glutamine. ATP + L-Glutamate + Ammonia <=> ADP + Orthophosphate + L-Glutamine (R00253, EC 6.3.1.2). Catalysed by glutamine synthetase: glnA (RGRSB_1350).
- Glycine <=> L-Serine. 5,10-Methylenetetrahydrofolate + Glycine + H2O <=> Tetrahydrofolate + L-Serine (R00945, EC 2.1.2.1). Catalysed by glycine hydroxymethyltransferase: glyA (RGRSB_1129).
- (S)-1-Pyrroline-5-carboxylate => L-Proline. L-Proline + NAD+ <=> (S)-1-Pyrroline-5-carboxylate + NADH + H+ (R01248, EC 1.5.1.2). Catalysed by pyrroline-5-carboxylate reductase: proC.
- O-Phospho-L-serine => L-Cysteine. O-Phospho-L-serine + Hydrogen sulfide <=> L-Cysteine + Orthophosphate (R07274, EC 2.5.1.47). Catalysed by cysteine synthase: cysK, RGRSB_1628.
- L-Histidinol => L-Histidine. L-Histidinol + 2 NAD+ + H2O <=> L-Histidine + 2 NADH + 2 H+ (R01158, EC 1.1.1.23). Catalysed by histidinol dehydrogenase: hisD.
- L-Leucine <=> 4-Methyl-2-oxopentanoate. L-Leucine + 2-Oxoglutarate <=> 4-Methyl-2-oxopentanoate + L-Glutamate (R01090, EC 2.6.1.42). Catalysed by branched-chain amino acid aminotransferase: ilvE.

Modules complete in this genome
- Lysine biosynthesis, DAP aminotransferase pathway, aspartate => lysine (M00527)
- Valine/isoleucine biosynthesis, pyruvate => valine / 2-oxobutanoate => isoleucine (M00019)
- Cysteine biosynthesis, serine => cysteine (M00021)
- Tryptophan biosynthesis, chorismate => tryptophan (M00023)
- Ornithine biosynthesis, glutamate => ornithine (M00028)
- Citrate cycle, first carbon oxidation, oxaloacetate => 2-oxoglutarate (M00010)
- Glycolysis, core module involving three-carbon compounds (M00002)
- PRPP biosynthesis, ribose-5P => PRPP (M00005)
- Pentose phosphate pathway, non-oxidative phase, fructose-6P => ribose-5P (M00007)
- Proline biosynthesis, glutamate => proline (M00015)
- Threonine biosynthesis, aspartate => homoserine => threonine (M00018)
- Leucine biosynthesis, 2-oxoisovalerate => 2-oxoisocaproate (M00432)
- Arginine biosynthesis, ornithine => arginine (M00844)
